Glycolysis / Gluconeogenesis in Ligilactobacillus apodemi DSM 16634 = JCM 16172
Subsystem of Lactobacillus apodemi DSM 16634 = JCM 16172 (Tjmoutinho/Lactobacillus), a genome-scale metabolic model of Ligilactobacillus apodemi DSM 16634 = JCM 16172. It holds 22 reactions and 29 genes.
The model file names no subsystems; reactions are grouped by the subsystem or pathway that their identifiers have in BiGG, VMH, KEGG or MetaCyc, so a group may be only a fragment of its pathway.

reaction | equation | compartment | EC | gene rule | PMID
ATP:oxaloacetate carboxy-lyase (transphosphorylating;phosphoenolpyruvate-forming) | ATP + Oxaloacetate -> ADP + CO2 + Phosphoenolpyruvate | cytosol | 4.1.1.49 | 1423724_._4_._peg_._2088 | -
ITP:oxaloacetate carboxy-lyase (adding ITP; phosphoenolpyruvate-forming) | Oxaloacetate + ITP <-> CO2 + Phosphoenolpyruvate + IDP | cytosol | 4.1.1.32 | 1423724_._4_._peg_._1014 | -
ATP:pyruvate 2-O-phosphotransferase | ATP + Pyruvate <-> ADP + Phosphoenolpyruvate + H+ | cytosol | 2.7.1.40 | 1423724_._4_._peg_._1290 | -
2-phospho-D-glycerate hydro-lyase (phosphoenolpyruvate-forming) | 2-Phospho-D-glycerate <-> H2O + Phosphoenolpyruvate | cytosol | 4.2.1.11 | 1423724_._4_._peg_._820 | -
Salicin 6-phosphate glucohydrolase | H2O + Salicin-6P -> beta-D-Glucose 6-phosphate + Saligenin | cytosol | 3.2.1.86 | (1423724_._4_._peg_._425 or 1423724_._4_._peg_._944) or (1423724_._4_._peg_._425 or 1423724_._4_._peg_._944) | -
beta-D-Glucose 6-phosphate ketol-isomerase | beta-D-Glucose 6-phosphate <-> D-fructose-6-phosphate | cytosol | 5.3.1.9 | 1423724_._4_._peg_._2052 | -
ATP:beta-D-glucose 6-phosphotransferase | ATP + beta-D-Glucose <-> ADP + H+ + beta-D-Glucose 6-phosphate | cytosol | 2.7.1.1, 2.7.1.2 | 1423724_._4_._peg_._1002 | -
alpha-D-Glucose 6-phosphate ketol-isomerase | D-glucose-6-phosphate <-> beta-D-Glucose 6-phosphate | cytosol | 5.1.3.15, 5.3.1.9 | 1423724_._4_._peg_._2052 | -
D-Glyceraldehyde-3-phosphate:NAD+ oxidoreductase(phosphorylating) | NAD + Phosphate + Glyceraldehyde3-phosphate <-> NADH + H+ + 1,3-Bisphospho-D-glycerate | cytosol | 1.2.1.12, 1.2.1.59 | 1423724_._4_._peg_._817 | -
ATP:3-phospho-D-glycerate 1-phosphotransferase | ATP + 3-Phosphoglycerate <-> ADP + 1,3-Bisphospho-D-glycerate | cytosol | 2.7.2.3 | 1423724_._4_._peg_._818 | -
3-phospho-D-glycerate 1,2-phosphomutase | H+ + 1,3-Bisphospho-D-glycerate <-> DPG | cytosol | 5.4.2.1, 5.4.2.4 | 1423724_._4_._peg_._804 | -
GTP:oxaloacetate carboxy-lyase (adding GTP;phosphoenolpyruvate-forming) | Oxaloacetate + GTP -> CO2 + GDP + Phosphoenolpyruvate | cytosol | 4.1.1.32 | 1423724_._4_._peg_._1014 | -
(S)-Lactate:NAD+ oxidoreductase | NAD + L-Lactate <-> NADH + Pyruvate + H+ | cytosol | 1.1.1.27 | (1423724_._4_._peg_._1620 or 1423724_._4_._peg_._405) or (1423724_._4_._peg_._1620 or 1423724_._4_._peg_._405) | -
pyruvate:thiamin diphosphate acetaldehydetransferase (decarboxylating) | Pyruvate + TPP + H+ -> CO2 + 2-Hydroxyethyl-ThPP | cytosol | 1.2.4.1, 2.2.1.6, 4.1.1.1 | 1423724_._4_._peg_._1922 or (1423724_._4_._peg_._617 and 1423724_._4_._peg_._618) | -
2-(alpha-Hydroxyethyl)thiamine diphosphate:lipoamide | Lipoamide + 2-Hydroxyethyl-ThPP <-> TPP + S-Acetyldihydrolipoamide | cytosol | 1.2.4.1 | 1423724_._4_._peg_._617 and 1423724_._4_._peg_._618 | -
acetyl-CoA:enzyme N6-(dihydrolipoyl)lysine S-acetyltransferase | Acetyl-CoA + Dihydrolipoamide <-> CoA + S-Acetyldihydrolipoamide | cytosol | 2.3.1.12 | 1423724_._4_._peg_._619 | -
D-glyceraldehyde-3-phosphate aldose-ketose-isomerase | Glyceraldehyde3-phosphate <-> Glycerone-phosphate | cytosol | 5.3.1.1 | 1423724_._4_._peg_._819 | -
Arbutin 6-phosphate glucohydrolase | H2O + Arbutin-6P -> Quinol + beta-D-Glucose 6-phosphate | cytosol | 3.2.1.86 | (1423724_._4_._peg_._425 or 1423724_._4_._peg_._944) or (1423724_._4_._peg_._425 or 1423724_._4_._peg_._944) | -
2-Phospho-D-glycerate 2,3-phosphomutase | 2-Phospho-D-glycerate <-> 3-Phosphoglycerate | cytosol | 5.4.2.1, 5.4.2.11, 5.4.2.12 | 1423724_._4_._peg_._109 or 1423724_._4_._peg_._1572 or 1423724_._4_._peg_._447 or 1423724_._4_._peg_._451 or 1423724_._4_._peg_._462 | -
Ethanol:NAD+ oxidoreductase | NAD + Ethanol <-> NADH + H+ + Acetaldehyde | cytosol | 1.1.1.1, 1.1.1.71 | (1423724_._4_._peg_._249 or 1423724_._4_._peg_._436 or 1423724_._4_._peg_._583 or 1423724_._4_._peg_._681) or (1423724_._4_._peg_._249 or 1423724_._4_._peg_._436 or 1423724_._4_._peg_._583 or 1423724_._4_._peg_._681) | -
alpha-D-Glucose 1-phosphate 1,6-phosphomutase | Glucose-1-phosphate <-> D-glucose-6-phosphate | cytosol | 5.4.2.2, 5.4.2.5 | 1423724_._4_._peg_._1759 | -
D-glucose 1-epimerase | D-Glucose <-> beta-D-Glucose | cytosol | 5.1.3.3 | 1423724_._4_._peg_._454 | -